One subsystem of The Consensus Genome-Scale Metabolic Model of Yeast (hongzhonglu/digital_cell_course), a genome-scale metabolic model of Saccharomyces cerevisiae S288C: 3 reactions and 2 genes.

1. acetyl-CoA C-acetyltransferase, EC 2.3.1.9
   2 acetyl-CoA <-> acetoacetyl-CoA + CoA  (mitochondrion)
   Genes: ERG10 [YPL028W]
   KEGG R00238; MetaNetX MNXR95194

2. delta(3,5)-delta(2,4)-dienoyl-CoA isomerase (trans-3,cis-5-dodecadienoyl-CoA), EC 5.3.3.-
   trans-3,cis-5-dodecadienoyl-CoA -> trans-2,trans-4-dodecadienoyl-CoA  (peroxisome)
   Genes: DCI1 [YOR180C]
   Evidence: PMID 12697341

3. delta(3,5)-delta(2,4)-dienoyl-CoA isomerase (trans-3,cis-5-tetradecadienoyl-CoA), EC 5.3.3.-
   trans-3,cis-5-tetradecadienoyl-CoA -> trans-2,trans-4-tetradecadienoyl-CoA  (peroxisome)
   Genes: DCI1 [YOR180C]
   Evidence: PMID 12697341

Subsystem: Fatty acid degradation